Pathway: Carbon fixation pathways in prokaryotes - Methylobacterium sp. NI91
KEGG pathway meni00720
Organism: Methylobacterium sp. NI91 (Prokaryotes > Bacteria > Alphaproteobacteria > Methylobacterium)
The steps and any description are KEGG's general ones. This genome's genes are matched to them by orthology.
Class: Metabolism > Energy metabolism

Phosphate acetyltransferase-acetate kinase pathway, acetyl-CoA => acetate (module M00579, complete in this genome)
(1) Acetyl-CoA <=> Acetyl phosphate. Acetyl-CoA + Orthophosphate <=> CoA + Acetyl phosphate (R00230, EC 2.3.1.8). Catalysed by phosphate acetyltransferase: GU700_21845.
(2) Acetyl phosphate <=> Acetate. ATP + Acetate <=> ADP + Acetyl phosphate (R00315, EC 2.7.2.1). Catalysed by acetate kinase: GU700_02300, GU700_05855.

Reductive citrate cycle (Arnon-Buchanan cycle) (module M00173, partly present)
(1) Acetyl-CoA => Pyruvate. Reaction R01196 or R10866. No gene is listed for this step.
(2) Pyruvate => Phosphoenolpyruvate. ATP + Pyruvate + Orthophosphate <=> AMP + Phosphoenolpyruvate + Diphosphate (R00206, EC 2.7.9.1). Catalysed by pyruvate, orthophosphate dikinase: GU700_13235.
(3) Phosphoenolpyruvate => Oxaloacetate. Orthophosphate + Oxaloacetate <=> H2O + Phosphoenolpyruvate + CO2 (R00345, EC 4.1.1.31). Catalysed by phosphoenolpyruvate carboxylase: GU700_08140, GU700_22800.
(4) Oxaloacetate => (S)-Malate. (S)-Malate + NAD+ <=> Oxaloacetate + NADH + H+ (R00342, EC 1.1.1.37). Catalysed by malate dehydrogenase: mdh (GU700_07380).
(5) (S)-Malate <=> Fumarate. (S)-Malate <=> Fumarate + H2O (R01082, EC 4.2.1.2). Catalysed by fumarate hydratase, class II: fumC (GU700_12100).
(6) Fumarate <=> Succinate. Quinone + Succinate <=> Hydroquinone + Fumarate (R02164, EC 1.3.5.1). Catalysed by succinate dehydrogenase flavoprotein subunit: GU700_17375; succinate dehydrogenase iron-sulfur subunit: sdhB (GU700_17385); succinate dehydrogenase cytochrome b subunit: sdhC (GU700_17365); succinate dehydrogenase membrane anchor subunit: sdhD (GU700_17370).
(7) Succinate => Succinyl-CoA. ATP + Succinate + CoA <=> ADP + Orthophosphate + Succinyl-CoA (R00405, EC 6.2.1.5). Catalysed by succinyl-CoA synthetase alpha subunit: GU700_05800, sucD (GU700_07370); succinyl-CoA synthetase beta subunit: GU700_05805, sucC (GU700_07375).
(8) Succinyl-CoA => 2-Oxoglutarate. Reaction R01197. No gene is listed for this step.
(9) 2-Oxoglutarate => Isocitrate. Isocitrate + NADP+ <=> 2-Oxoglutarate + CO2 + NADPH + H+ (R00267, EC 1.1.1.42). Catalysed by isocitrate dehydrogenase: GU700_14470.
(10) Isocitrate => cis-Aconitate. Isocitrate <=> cis-Aconitate + H2O (R01900, EC 4.2.1.3). Catalysed by aconitate hydratase A / 2-methylisocitrate dehydratase: acnA (GU700_11950).
(11) cis-Aconitate => Citrate. Citrate <=> cis-Aconitate + H2O (R01325, EC 4.2.1.3). Catalysed by aconitate hydratase A / 2-methylisocitrate dehydratase: acnA.
(12) Citrate => (3S)-Citryl-CoA. Reaction R01322. No gene is listed for this step.
(13) (3S)-Citryl-CoA => Oxaloacetate + Acetyl-CoA. Reaction R00354. No gene is listed for this step.

Further reactions
  Acetyl-CoA => Malonyl-CoA. ATP + Acetyl-CoA + HCO3- <=> ADP + Orthophosphate + Malonyl-CoA (R00742, EC 6.4.1.2). Catalysed by acetyl-CoA carboxylase, biotin carboxylase subunit: accC (GU700_04870); acetyl-CoA carboxylase carboxyl transferase subunit alpha: GU700_23735; acetyl-CoA carboxylase carboxyl transferase subunit beta: GU700_22265; acetyl-CoA carboxylase biotin carboxyl carrier protein: accB (GU700_04865).
  (S)-Methylmalonyl-CoA => (R)-Methylmalonyl-CoA. (R)-Methylmalonyl-CoA <=> (S)-Methylmalonyl-CoA (R02765, EC 5.1.99.1). Catalysed by methylmalonyl-CoA/ethylmalonyl-CoA epimerase: mce (GU700_04730).
  (R)-Methylmalonyl-CoA <=> Succinyl-CoA (R00833, EC 5.4.99.2). Catalysed by methylmalonyl-CoA mutase: GU700_10850, scpA (GU700_24050).
  L-Malyl-CoA <=> Acetyl-CoA + Glyoxylate (R00473, EC 4.1.3.24). Catalysed by malyl-CoA/(S)-citramalyl-CoA lyase: GU700_08145, GU700_19315.
  Propanoyl-CoA => L-erythro-3-Methylmalyl-CoA. Propanoyl-CoA + Glyoxylate <=> L-erythro-3-Methylmalyl-CoA (R00934, EC 4.1.3.24). Catalysed by malyl-CoA/(S)-citramalyl-CoA lyase: GU700_08145, GU700_19315.
  L-erythro-3-Methylmalyl-CoA => 2-Methylfumaryl-CoA. L-erythro-3-Methylmalyl-CoA <=> 2-Methylfumaryl-CoA + H2O (R05076, EC 4.2.1.148). Catalysed by 2-methylfumaryl-CoA hydratase: GU700_18165.
  (3S)-Citramalyl-CoA <=> Acetyl-CoA + Pyruvate (R00237, EC 4.1.3.25). Catalysed by malyl-CoA/(S)-citramalyl-CoA lyase: GU700_08145, GU700_19315.
  Acetoacetyl-CoA => Acetyl-CoA. 2 Acetyl-CoA <=> CoA + Acetoacetyl-CoA (R00238, EC 2.3.1.9). Catalysed by acetyl-CoA C-acetyltransferase: GU700_14980, GU700_16050.
  Formate + Tetrahydrofolate => 10-Formyltetrahydrofolate. Tetrahydrofolate + Formate + ATP <=> ADP + Orthophosphate + 10-Formyltetrahydrofolate (R00943, EC 6.3.4.3). Catalysed by formate--tetrahydrofolate ligase: GU700_02075.
  10-Formyltetrahydrofolate => 5,10-Methenyltetrahydrofolate. 5,10-Methenyltetrahydrofolate + H2O <=> 10-Formyltetrahydrofolate + H+ (R01655, EC 3.5.4.9). Catalysed by methenyltetrahydrofolate cyclohydrolase: GU700_08125.
  5,10-Methylenetetrahydrofolate => 5-Methyltetrahydrofolate. 5-Methyltetrahydrofolate + NAD+ <=> 5,10-Methylenetetrahydrofolate + NADH + H+ (R07168, EC 1.5.1.54). Catalysed by methylenetetrahydrofolate reductase (NADH): metF (GU700_07605).
  Acetate => Acetyl-CoA. ATP + Acetate + CoA <=> AMP + Diphosphate + Acetyl-CoA (R00235, EC 6.2.1.1). Catalysed by acetyl-CoA synthetase: acs (GU700_11580), GU700_22205.

Modules complete in this genome
  Phosphate acetyltransferase-acetate kinase pathway, acetyl-CoA => acetate (M00579)
